One subsystem of Lreu_ca_gp_0531 (Lactobacillus_reuteri_MM41A_GEM), a genome-scale metabolic model of Limosilactobacillus reuteri: 3 reactions and 1 gene.
The model file names no subsystems; reactions are grouped by the subsystem or pathway that their identifiers have in BiGG, VMH, KEGG or MetaCyc, so a group may be only a fragment of its pathway.

- H2O + Two disacharide linked murein units, tetrapeptide corsslinked tetrapeptide (A2pm->D-ala) (middle of chain) → Two linked disacharide tetrapeptide murein units (uncrosslinked, middle of chain) in the periplasm. Murein D,D-endopeptidase (murein4px4p) (periplasm), no gene assigned.
- Two linked disacharide tetrapeptide murein units (uncrosslinked, middle of chain) → 2 N-Acetyl-D-glucosamine(anhydrous)N-Acetylmuramyl-tetrapeptide in the periplasm. Murein lytic transglycosylase (murein4p4p) (periplasm), encoded by G_MBLCLPDI_00707.
- N-Acetyl-D-glucosamine(anhydrous)N-Acetylmuramyl-tetrapeptide + H2O → L-alanine-D-glutamate-meso-2,6-diaminoheptanedioate-D-alanine + N-Acetyl-D-glucosamine(anhydrous)N-Acetylmuramic acid in the periplasm. N-Acetyl-D-glucosamine(anhydrous)N-Acetylmuramyl-tetrapeptide amidase (periplasm), no gene assigned.

Subsystem: Murein Recycling